Cardiolipin Biosynthesis CL(i-13:0/19:0/i-20:0/i-24:0) (PW247385)

Organism: Homo sapiens
Category: Metabolic

Summary:
Cardiolipin (CL) is an important component of the inner mitochondrial membrane where it constitutes about 20% of the total lipid composition. It is essential for the optimal function of numerous enzymes that are involved in mitochondrial energy metabolism (Wikipedia). Cardiolipin biosynthesis occurs mainly in the mitochondria, but there also exists an alternative synthesis route for CDP-diacylglycerol that takes place in the endoplasmic reticulum. This second route may supplement this pathway. All membrane-localized enzymes are coloured dark green in the image. First, dihydroxyacetone phosphate (or glycerone phosphate) from glycolysis is used by the cytosolic enzyme glycerol-3-phosphate dehydrogenase [NAD(+)] to synthesize sn-glycerol 3-phosphate. Second, the mitochondrial outer membrane enzyme glycerol-3-phosphate acyltransferase esterifies an acyl-group to the sn-1 position of sn-glycerol 3-phosphate to form 1-acyl-sn-glycerol 3-phosphate (lysophosphatidic acid or LPA). Third, the enzyme 1-acyl-sn-glycerol-3-phosphate acyltransferase converts LPA into phosphatidic acid (PA or 1,2-diacyl-sn-glycerol 3-phosphate) by esterifying an acyl-group to the sn-2 position of the glycerol backbone. PA is then transferred to the inner mitochondrial membrane to continue cardiolipin synthesis. Fourth, magnesium-dependent phosphatidate cytidylyltransferase catalyzes the conversion of PA into CDP-diacylglycerol. Fifth, CDP-diacylglycerol--glycerol-3-phosphate 3-phosphatidyltransferase synthesizes phosphatidylglycerophosphate (PGP). Sixth, phosphatidylglycerophosphatase and protein-tyrosine phosphatase dephosphorylates PGP to form phosphatidylglycerol (PG). Last, cardiolipin synthase catalyzes the synthesis of cardiolipin by transferring a phosphatidyl group from a second CDP-diacylglycerol to PG. It requires a divalent metal cation cofactor.

Proteins:
Glycerol-3-phosphate dehydrogenase [NAD(+)], cytoplasmic (GPD1, P21695); 1-Acyl-sn-glycerol-3-phosphate acyltransferase epsilon (AGPAT5, Q9NUQ2); Phosphatidate cytidylyltransferase 2 (CDS2, O95674); CDP-diacylglycerol--glycerol-3-phosphate 3-phosphatidyltransferase, mitochondrial (PGS1, Q32NB8); Phosphatidylglycerophosphatase and protein-tyrosine phosphatase 1 (PTPMT1, Q8WUK0); Cardiolipin synthase (CRLS1, Q9UJA2); Glycerol-3-phosphate acyltransferase

Genes in the diagram:
GPAM

Metabolites:
CDP-DG(i-20:0/i-24:0); Coenzyme A; Cytidine monophosphate; Cytidine triphosphate; Dihydroxyacetone phosphate; Glycerol 3-phosphate; Hydrogen Ion; Isotridecanoyl-CoA; LysoPA(i-13:0/0:0); NAD; NADH; Nonadecanoyl-CoA; PG(16:0/16:0); Phosphate; Pyrophosphate; Water

Reactions among these elements:
1. Dihydroxyacetone phosphate + NADH => Glycerol 3-phosphate + NAD; enzyme: Glycerol-3-phosphate dehydrogenase [NAD(+)], cytoplasmic (GPD1)
2. Isotridecanoyl-CoA + Glycerol 3-phosphate => Coenzyme A + LysoPA(i-13:0/0:0); enzyme: Glycerol-3-phosphate acyltransferase (GPAM)

References:
PMID 16678169, PMID 21173190, PMID 22409430, PMID 18238778, PMID 16460752